Galactose metabolism in Bacteroides sp. CAG:1076 (metagenomic species pangenome msp_0390)
Subsystem of Gut microbiome atlas model msp_0390, a genome-scale metabolic model of Bacteroides sp. CAG:1076 (metagenomic species pangenome msp_0390). It holds 21 reactions.
The model file names no subsystems; reactions are grouped by the subsystem or pathway that their identifiers have in BiGG, VMH, KEGG or MetaCyc, so a group may be only a fragment of its pathway.

- UDP-glucose <=> UDP-galactose in the cytosol. UDPglucose 4-epimerase (EC 5.1.3.2), no gene assigned.
- UDP-galactose <=> UDP-D-galacto-1,4-furanose in the cytosol. UDP-D-galactopyranose furanomutase (EC 5.4.99.9), no gene assigned.
- UDP-galactose + L-Inositol <=> UDP + Galactinol in the cytosol. UDPgalactose:myo-inositol 1-alpha-D-galactosyltransferase (EC 2.4.1.123), no gene assigned.
- H2O + Galactinol => Galactose + L-Inositol in the cytosol. 1-alpha-D-Galactosyl-myo-inositol galactohydrolase (EC 3.2.1.22), no gene assigned.
- ATP + Galactose => ADP + D-Galactose 1-phosphate in the cytosol. ATP:D-galactose 1-phosphotransferase (EC 2.7.1.6), no gene assigned.
- H2O + Galactosylglycerol => Glycerol + Galactose in the cytosol. Galactosylglycerol galactohydrolase (EC 3.2.1.22), no gene assigned.
- H2O + Epimelibiose => Galactose + D-Mannose in the cytosol. Epimelibiose galactohydrolase (EC 3.2.1.22), no gene assigned.
- H2O + Melibiitol => Galactose + Sorbitol in the cytosol. Melibiitol galactohydrolase (EC 3.2.1.22), no gene assigned.
- ATP + D-Tagatose 6-phosphate => ADP + D-Tagatose 1,6-biphosphate in the cytosol. ATP:D-tagatose-6-phosphate 1-phosphotransferase (EC 2.7.1.11, 2.7.1.144, 2.7.1.145, 2.7.1.56), no gene assigned.
- ITP + D-Tagatose 6-phosphate <=> IDP + D-Tagatose 1,6-biphosphate in the cytosol. ITP:D-Tagatose 6-phosphate 1-phosphotransferase (EC 2.7.1.11), no gene assigned.
- CTP + D-Tagatose 6-phosphate => CDP + D-Tagatose 1,6-biphosphate in the cytosol. CTP:D-Tagatose 6-phosphate 1-phosphotransferase (EC 2.7.1.11), no gene assigned.
- UTP + D-Tagatose 6-phosphate => UDP + D-Tagatose 1,6-biphosphate in the cytosol. UTP:D-Tagatose 6-phosphate 1-phosphotransferase (EC 2.7.1.11), no gene assigned.
- H2O + Stachyose => Galactose + Melitose in the cytosol. a-galactosidase (stachyose) (EC 3.2.1.22), no gene assigned.
- H2O + Melitose => Sucrose + Galactose in the cytosol. Raffinose galactohydrolase (EC 3.2.1.22), no gene assigned.
- H2O + Sucrose => D-Glucose + D-Fructose in the cytosol. alpha-D-Glucoside glucohydrolase (EC 3.2.1.20, 3.2.1.26, 3.2.1.48), no gene assigned.
- H2O + Melitose => D-Fructose + Melibiose in the cytosol. Raffinose fructohydrolase (EC 3.2.1.26), no gene assigned.
- H2O + Melibiose => D-Glucose + Galactose in the cytosol. alpha-D-Glucoside glucohydrolase (EC 3.2.1.20, 3.2.1.22), no gene assigned.
- H2O + Stachyose => D-Fructose + Manninotriose in the cytosol. Stachyose fructohydrolase (EC 3.2.1.26), no gene assigned.
- H2O + Manninotriose => Galactose + Melibiose in the cytosol. rxn03838 (EC 3.2.1.22), no gene assigned.
- H+ + Dulcose + Protein N-pros-phosphohistidine => Galactitol 1-phosphate + Protein histidine in the cytosol. Protein-N(pai)-phosphohistidine:sugar N(pai)-phosphotransferase (EC 2.7.1.69), no gene assigned.
- H+ + N-Acetyl-D-chondrosamine + Protein N-pros-phosphohistidine => N-Acetyl-D-galactosamine 6-phosphate + Protein histidine in the cytosol. Protein-N(pai)-phosphohistidine:N-Acetyl-D-galactosamine (EC 2.7.1.69), no gene assigned.